Benzoxazinoid biosynthesis in Lacinutrix sp. (strain 5H-3-7-4)
Subsystem of Path2Models BMID000000141958, a genome-scale metabolic model of Lacinutrix sp. (strain 5H-3-7-4). It holds 1 reaction and 3 genes.
The model assigns no subsystems; reactions are grouped by the KEGG pathway of their KEGG reaction, so a group may be only a fragment of its pathway. Arrows are two-way because the pipeline did not curate directions.

- indole + D-glyceraldehyde 3-phosphate ⇌ (1S,2R)-1-C-(indol-3-yl)glycerol 3-phosphate(2-) in the intracellular. (1S,2R)-1-C-(indol-3-yl)glycerol 3-phosphate D-glyceraldehyde-3-phosphate-lyase (EC 4.1.2.8, 4.2.1.20), encoded by Lacal_1733 or MetaCyc_GHSZ_1762_MONOMER or MetaCyc_GHSZ_1763_MONOMER. KEGG R02340.

Genes: Lacal_1733, MetaCyc_GHSZ_1762_MONOMER, MetaCyc_GHSZ_1763_MONOMER